Limonene and pinene degradation in an organism or community that the file does not name
Subsystem of Skeletal Muscle ['T1(81461)'] (ACabbia/tissueModels-distance), a genome-scale metabolic model of an organism or community that the file does not name. It holds 4 reactions and 5 genes.
The model file names no subsystems; reactions are grouped by the subsystem or pathway that their identifiers have in BiGG, VMH, KEGG or MetaCyc, so a group may be only a fragment of its pathway.

- cis-2-Methyl-5-isopropylhexa-2,5-dienoyl-CoA + water ⇌ 3-Hydroxy-2,6-dimethyl-5-methylene-heptanoyl-CoA in the mitochondrion. cis-2-Methyl-5-isopropylhexa-2,5-dienoyl-CoA hydro-lyase (m) (EC 4.2.1.17), encoded by (HGNC:4801 and HGNC:4803) or HGNC:890.
- water + trans-2-Methyl-5-isopropylhexa-2,5-dienoyl-CoA ⇌ 3-Hydroxy-2,6-dimethyl-5-methylene-heptanoyl-CoA in the mitochondrion. trans-2-Methyl-5-isopropylhexa-2,5-dienoyl-CoA hydro-lyase (m) (EC 4.2.1.17), encoded by (HGNC:4801 and HGNC:4803) or HGNC:890.
- cis-2-Methyl-5-isopropylhexa-2,5-dienoyl-CoA + water ⇌ 3-Hydroxy-2,6-dimethyl-5-methylene-heptanoyl-CoA in the peroxisome. cis-2-Methyl-5-isopropylhexa-2,5-dienoyl-CoA hydro-lyase (x) (EC 4.2.1.17), encoded by HGNC:3149 or HGNC:3247.
- water + trans-2-Methyl-5-isopropylhexa-2,5-dienoyl-CoA ⇌ 3-Hydroxy-2,6-dimethyl-5-methylene-heptanoyl-CoA in the peroxisome. trans-2-Methyl-5-isopropylhexa-2,5-dienoyl-CoA hydro-lyase (x) (EC 4.2.1.17), encoded by HGNC:3149 or HGNC:3247.